One subsystem of 1736318.0 (lanl/friendlyNets), a genome-scale metabolic model of Pseudorhodoferax sp. Leaf274: 12 reactions and 18 genes.
The model file names no subsystems; reactions are grouped by the subsystem or pathway that their identifiers have in BiGG, VMH, KEGG or MetaCyc, so a group may be only a fragment of its pathway.

- ATP + Pyruvate + H2CO3 => Oxaloacetate + ADP + Phosphate + H+ in the cytosol. Pyruvate:carbon-dioxide ligase (ADP-forming) (EC 6.4.1.1), encoded by WP_056898889.1 or WP_056897299.1 or WP_056903080.1 or WP_056898799.1 or WP_056902892.1.
- L-Malate + NAD <=> NADH + Oxaloacetate + H+ in the cytosol. (S)-malate:NAD+ oxidoreductase (EC 1.1.1.299, 1.1.1.37), encoded by WP_056902929.1.
- H2O + Acetyl-CoA + Oxaloacetate => CoA + H+ + Citrate in the cytosol. acetyl-CoA:oxaloacetate C-acetyltransferase (thioester-hydrolysing) (EC 2.3.3.1, 2.3.3.16, 2.3.3.3), encoded by WP_056901478.1 or WP_056902934.1.
- Citrate <=> H2O + cis-Aconitate in the cytosol. citrate hydro-lyase (cis-aconitate-forming) (EC 4.2.1.3, 4.2.1.4), encoded by WP_056902926.1 or WP_056900775.1.
- Isocitrate <=> cis-Aconitate + H2O in the cytosol. isocitrate hydro-lyase (cis-aconitate-forming) (EC 4.2.1.3), encoded by WP_056902926.1 or WP_056900775.1.
- ATP + CoA + Succinate => ADP + Phosphate + Succinyl-CoA in the cytosol. Succinate:CoA ligase (ADP-forming) (EC 6.2.1.5), encoded by WP_056655491.1 and WP_056898580.1.
- Succinyl-CoA + Dihydrolipoamide <=> CoA + S-Succinyldihydrolipoamide in the cytosol. succinyl-CoA:enzyme N6-(dihydrolipoyl)lysine S-succinyltransferase (EC 2.3.1.61), encoded by WP_056902752.1.
- 3-Carboxy-1-hydroxypropyl-ThPP + Lipoamide <=> S-Succinyldihydrolipoamide + TPP in the cytosol. 3-Carboxy-1-hydroxypropyl-ThPP:lipoamde (EC 1.2.4.2), encoded by WP_056902751.1.
- 2-Oxoglutarate + TPP + H+ => CO2 + 3-Carboxy-1-hydroxypropyl-ThPP in the cytosol. 2-Oxoglutarate:Thiamin diphosphate 2-oxidoreductase(decarboxylating (EC 1.2.4.2), encoded by WP_056902751.1.
- L-Malate <=> H2O + Fumarate in the cytosol. (S)-malate hydro-lyase (fumarate-forming) (EC 4.2.1.2), encoded by WP_056899422.1 or WP_056899411.1.
- NADP + Isocitrate <=> NADPH + H+ + Oxalosuccinate in the cytosol. Isocitrate:NADP+ oxidoreductase (decarboxylating) (EC 1.1.1.42), encoded by WP_056901870.1 or WP_056902152.1.
- Oxalosuccinate + H+ => 2-Oxoglutarate + CO2 in the cytosol. oxalosuccinate carboxy-lyase (2-oxoglutarate-forming) (EC 1.1.1.42, 4.1.1.-), encoded by WP_056901870.1 or WP_056902152.1.

Subsystem: Citrate cycle (TCA cycle)